alpha-Linolenic acid metabolism in Vibrio cholerae serotype O1 (strain ATCC 39541 / Ogawa 395 / O395)
Subsystem of Path2Models BMID000000141878, a genome-scale metabolic model of Vibrio cholerae serotype O1 (strain ATCC 39541 / Ogawa 395 / O395). It holds 3 reactions and 4 genes.
The model assigns no subsystems; reactions are grouped by the KEGG pathway of their KEGG reaction, so a group may be only a fragment of its pathway. Arrows are two-way because the pipeline did not curate directions.

- CoA + OPC4-3-ketoacyl-CoA <=> acetyl-CoA(4-) + jasmonoyl-CoA in the intracellular. R07899 (EC 2.3.1.16), encoded by VC0395_A0564 or VC0395_A2533 or MetaCyc_GI4W_658_MONOMER or MetaCyc_GI4W_2570_MONOMER.
- CoA + OPC6-3-ketoacyl-CoA <=> acetyl-CoA(4-) + OPC4-CoA in the intracellular. R07895 (EC 2.3.1.16), encoded by VC0395_A0564 or VC0395_A2533 or MetaCyc_GI4W_658_MONOMER or MetaCyc_GI4W_2570_MONOMER.
- CoA + OPC8-3-ketoacyl-CoA <=> acetyl-CoA(4-) + OPC6-CoA in the intracellular. R07891 (EC 2.3.1.16), encoded by VC0395_A0564 or VC0395_A2533 or MetaCyc_GI4W_658_MONOMER or MetaCyc_GI4W_2570_MONOMER.